658661.0 (lanl/friendlyNets): Citrate cycle (TCA cycle)
Organism: Parabacteroides sp. D25
9 reactions and 15 genes.
The model file names no subsystems; reactions are grouped by the subsystem or pathway that their identifiers have in BiGG, VMH, KEGG or MetaCyc, so a group may be only a fragment of its pathway.

1. Pyruvate:carbon-dioxide ligase (ADP-forming), EC 6.4.1.1
   ATP + Pyruvate + H2CO3 -> ADP + Phosphate + Oxaloacetate + H+  (cytosol)
   Genes: EKN32100.1 or EKN32288.1

2. (S)-malate:NAD+ oxidoreductase, EC 1.1.1.299, 1.1.1.37
   L-Malate + NAD <-> NADH + Oxaloacetate + H+  (cytosol)
   Genes: EKN32340.1 or EKN26933.1

3. acetyl-CoA:oxaloacetate C-acetyltransferase (thioester-hydrolysing), EC 2.3.3.1, 2.3.3.16, 2.3.3.3
   H2O + Acetyl-CoA + Oxaloacetate -> CoA + H+ + Citrate  (cytosol)
   Genes: EKN29105.1

4. citrate hydro-lyase (cis-aconitate-forming), EC 4.2.1.3, 4.2.1.4
   Citrate <-> H2O + cis-Aconitate  (cytosol)
   Genes: EKN29103.1

5. isocitrate hydro-lyase (cis-aconitate-forming), EC 4.2.1.3
   Isocitrate <-> cis-Aconitate + H2O  (cytosol)
   Genes: EKN29103.1

6. (S)-malate hydro-lyase (fumarate-forming), EC 4.2.1.2
   L-Malate <-> H2O + Fumarate  (cytosol)
   Genes: EKN25598.1 or EKN32122.1

7. Isocitrate:NADP+ oxidoreductase (decarboxylating), EC 1.1.1.42
   Isocitrate + NADP <-> NADPH + H+ + Oxalosuccinate  (cytosol)
   Genes: EKN29104.1

8. oxalosuccinate carboxy-lyase (2-oxoglutarate-forming), EC 1.1.1.42, 4.1.1.-
   Oxalosuccinate + H+ -> 2-Oxoglutarate + CO2  (cytosol)
   Genes: EKN29104.1

9. 2-oxoglutarate:ferredoxin oxidoreductase (decarboxylating), EC 1.2.7.3
   CoA + 2-Oxoglutarate + 2 Oxidizedferredoxin -> CO2 + H+ + Succinyl-CoA + 2 Reducedferredoxin  (cytosol)
   Genes: EKN25553.1 or EKN28593.1 or EKN28589.1 or EKN25554.1 or EKN28592.1 or EKN25553.1 or EKN28590.1

Genes: EKN29104.1, EKN32100.1, EKN32288.1, EKN32340.1, EKN26933.1, EKN25598.1, EKN32122.1, EKN29103.1, EKN29105.1, EKN25553.1, EKN28593.1, EKN28589.1, EKN25554.1, EKN28592.1, EKN28590.1